A KEGG organism pathway
Organism: Bartonella sp. Raccoon60 (Prokaryotes > Bacteria > Alphaproteobacteria > Bartonella)
The steps and any description are KEGG's general ones. This genome's genes are matched to them by orthology.

[Interactions and regulation (reference wiring, genes placed by orthology)]
- Bra60_005790 [iscS] activates Bra60_000530 [moeB].

[Genes]
- Bra60_005790: cysteine desulfurase [K04487; EC 2.8.1.7]
- Bra60_010310: tRNA (5-methylaminomethyl-2-thiouridylate)-methyltransferase [K00566; EC 2.8.1.13]
- Bra60_000530: Molybdopterin or thiamine biosynthesis adenylyltransferase [K21029; EC 2.7.7.80]
- Bra60_009410: sulfur carrier protein [K03154]

This pathway is Sulfur relay system - Bartonella sp. Raccoon60.
KEGG pathway barr04122
Class: Genetic Information Processing > Folding, sorting and degradation
